glycerophosphodiester degradation in an organism or community that the file does not name
Subsystem of ecoli (jotech/gapseq), a genome-scale metabolic model of an organism or community that the file does not name. It holds 12 reactions and 5 genes.

1. sn-Glycero-3-phosphocholine glycerophosphohydrolase, EC 3.1.4.46
   H2O + Glycerophosphocholine => H+ + Choline + Glycerol-3-phosphate  (cytosol)
   Genes: NP_416742.1 or NP_417906.1
   KEGG R01030; MetaNetX MNXR100410

2. glycerol-3-phosphate dehydrogenase (menaquinone 7), EC 1.1.5.3
   Glycerol-3-phosphate + Menaquinone 7 => Glycerone-phosphate + mql7  (cytosol)
   Genes: NP_416744.1 and NP_416745.1 and NP_416746.1

3. sn-glycerol 3-phosphate:ubiquinone-8 oxidoreductase, EC 1.1.5.3
   Glycerol-3-phosphate + Ubiquinone-8 => Glycerone-phosphate + Ubiquinol-8  (cytosol)
   Genes: NP_416744.1 and NP_416745.1 and NP_416746.1

4. glycerol-3-phosphate dehydrogenase (menaquinone-8), EC 1.1.5.3
   Glycerol-3-phosphate + Menaquinone 8 => Glycerone-phosphate + Menaquinol 8  (cytosol)
   Genes: NP_416744.1 and NP_416745.1 and NP_416746.1

5. anaerobic glycerol-3-phosphate dehydrogenase, EC 1.1.5.3
   Glycerol-3-phosphate + 2-Demethylmenaquinone 8 => Glycerone-phosphate + 2-Demethylmenaquinol 8  (cytosol)
   Genes: NP_416744.1 and NP_416745.1 and NP_416746.1

6. glycerol-3-phosphate dehydrogenase (methylmenaquinone 7), EC 1.1.5.3
   Glycerol-3-phosphate + methylmenaquinone 7 => Glycerone-phosphate + methymenaquinol 7  (cytosol)
   Genes: NP_416744.1 and NP_416745.1 and NP_416746.1

7. sn-glycerol 3-phosphate:ubiquinone oxidoreductase, EC 1.1.5.3
   Glycerol-3-phosphate + Q => Glycerone-phosphate + QH2  (cytosol)
   Genes: NP_416744.1 and NP_416745.1 and NP_416746.1

8. sn-glycerol 3-phosphate:quinone oxidoreductase, EC 1.1.5.3
   Glycerol-3-phosphate + Chinone => Glycerone-phosphate + Quinol  (cytosol)
   Genes: NP_416744.1 and NP_416745.1 and NP_416746.1

9. 1-(sn-glycero-3-phospho)-1D-myo-inositol glycerophosphohydrolase, EC 3.1.4.46
   H2O + sn-glycero-3-Phospho-1-inositol => H+ + Glycerol-3-phosphate + L-Inositol  (cytosol)
   Genes: NP_416742.1 or NP_417906.1
   KEGG R01193; MetaNetX MNXR100414

10. sn-Glycero-3-phosphoethanolamine glycerophosphohydrolase, EC 3.1.4.46
   H2O + Glycerophosphoethanolamine => H+ + Aminoethanol + Glycerol-3-phosphate  (cytosol)
   Genes: NP_416742.1 or NP_417906.1
   KEGG R01470; MetaNetX MNXR100411

11. Glycerophosphodiester phosphodiesterase (Glycerophosphoserine), EC 3.1.4.46
   H2O + Glycerophosphoserine => H+ + L-Serine + Glycerol-3-phosphate  (cytosol)
   Genes: NP_416742.1 or NP_417906.1
   MetaNetX MNXR100412

12. Glycerophosphodiester phosphodiesterase (Glycerophosphoglycerol), EC 3.1.4.46
   H2O + Glycerophosphoglycerol => H+ + Glycerol-3-phosphate + Glycerol  (cytosol)
   Genes: NP_416742.1 or NP_417906.1
   MetaNetX MNXR100413